Sterol Biosynthesis in an organism or community that the file does not name
Subsystem of SRR9220028.asm1 (Gibbons-Lab/2021_microbiome_course_data), a genome-scale metabolic model of an organism or community that the file does not name. It holds 7 reactions and 4 genes.
The model file names no subsystems; reactions are grouped by the subsystem or pathway that their identifiers have in BiGG, VMH, KEGG or MetaCyc, so a group may be only a fragment of its pathway.

reaction | equation | compartment | EC | gene rule | PMID
HMGCOAR: Hydroxymethylglutaryl CoA reductase | CoA + R Mevalonate + 2 NADP+ ⇌ 2 H+ + Hydroxymethylglutaryl CoA + 2 NADPH | cytosol | 1.1.1.34 | k141_24_48 | -
MEVK1: Mevalonate kinase  atp | ATP + R Mevalonate → R 5 Phosphomevalonate + ADP + H+ | cytosol | 2.7.1.36 | k141_43_60 | -
PMEVK: Phosphomevalonate kinase | R 5 Phosphomevalonate + ATP → R 5 Diphosphomevalonate + ADP | cytosol | 2.7.4.2 | k141_43_58 | -
DPMVD: Diphosphomevalonate decarboxylase | R 5 Diphosphomevalonate + ATP → ADP + CO2 + Isopentenyl diphosphate + Phosphate | cytosol | 4.1.1.33 | k141_43_59 | -
MEVK2: Mevalonate kinase  ctp | CTP + R Mevalonate → R 5 Phosphomevalonate + CDP + H+ | cytosol | 2.7.1.36 | k141_43_60 | -
MEVK3: Mevalonate kinase  gtp | GTP + R Mevalonate → R 5 Phosphomevalonate + GDP + H+ | cytosol | 2.7.1.36 | k141_43_60 | -
MEVK4: Mevalonate kinase  utp | R Mevalonate + UTP → R 5 Phosphomevalonate + H+ + UDP | cytosol | 2.7.1.36 | k141_43_60 | -